Pathway: Metabolic pathways - Sphingopyxis fribergensis (part 5 of 8)
KEGG pathway sphk01100
Organism: Sphingopyxis fribergensis (Prokaryotes > Bacteria > Alphaproteobacteria > Sphingopyxis)
Genes are placed on KEGG's reference pathway by orthology. The organism may not use every step.

Trans-cinnamate degradation, trans-cinnamate => acetyl-CoA (module M00545, partly present)
(2) cis-3-(3-Carboxyethenyl)-3,5-cyclohexadiene-1,2-diol <=> trans-2,3-Dihydroxycinnamate. Reaction R06785. No gene is listed for this step.
(3) From the substrate of step 1: trans-Cinnamate <=> trans-3-Hydroxycinnamate. Reaction R06781. No gene is listed for this step.
(4) trans-3-Hydroxycinnamate <=> trans-2,3-Dihydroxycinnamate. trans-3-Hydroxycinnamate + Oxygen + NADH + H+ <=> trans-2,3-Dihydroxycinnamate + H2O + NAD+ (R06787, EC 1.14.13.127). Catalysed by 3-(3-hydroxy-phenyl)propionate hydroxylase: SKP52_13040.
(5) trans-2,3-Dihydroxycinnamate <=> 2-Hydroxy-6-ketononatrienedioate. Reaction R06788. No gene is listed for this step.
(6) 2-Hydroxy-6-ketononatrienedioate <=> 2-Hydroxy-2,4-pentadienoate. Reaction R06789. No gene is listed for this step.
(7) 2-Hydroxy-2,4-pentadienoate <=> 4-Hydroxy-2-oxopentanoate. 2-Hydroxy-2,4-pentadienoate + H2O <=> 4-Hydroxy-2-oxopentanoate (R02601, EC 4.2.1.80). Catalysed by 2-keto-4-pentenoate hydratase: mhpD (SKP52_00925), SKP52_04210, SKP52_19500.
(8) 4-Hydroxy-2-oxopentanoate <=> Acetaldehyde. Acetaldehyde + Pyruvate <=> 4-Hydroxy-2-oxopentanoate (R00750, EC 4.1.3.39). Catalysed by 4-hydroxy 2-oxovalerate aldolase: SKP52_00935.
(9) Acetaldehyde <=> Acetyl-CoA. Acetaldehyde + CoA + NAD+ <=> Acetyl-CoA + NADH + H+ (R00228, EC 1.2.1.10). Catalysed by acetaldehyde dehydrogenase: SKP52_00930.

Methylcitrate cycle (module M00982, partly present)
(1) Oxaloacetate + Propanoyl-CoA <=> 2-Methylcitrate. Reaction R00931. No gene is listed for this step.
(2) 2-Methylcitrate <=> 2-Methyl-trans-aconitate. Reaction R11263. No gene is listed for this step.
(3) 2-Methyl-trans-aconitate <=> (Z)-But-2-ene-1,2,3-tricarboxylate. Reaction R11264. No gene is listed for this step.
(4) (Z)-But-2-ene-1,2,3-tricarboxylate <=> (2S,3R)-3-Hydroxybutane-1,2,3-tricarboxylate. (2S,3R)-3-Hydroxybutane-1,2,3-tricarboxylate <=> (Z)-But-2-ene-1,2,3-tricarboxylate + H2O (R04425, EC 4.2.1.99). Catalysed by aconitate hydratase A / 2-methylisocitrate dehydratase: acn.
(5) (2S,3R)-3-Hydroxybutane-1,2,3-tricarboxylate <=> Succinate. (2S,3R)-3-Hydroxybutane-1,2,3-tricarboxylate <=> Pyruvate + Succinate (R00409, EC 4.1.3.30). Catalysed by isocitrate/methylisocitrate lyase: SKP52_07400.
(6) Succinate <=> Fumarate. Reaction R02164 (sdhA, sdhB, SKP52_17410, SKP52_17405), as in step 8 of module M00009.
(7) Fumarate <=> (S)-Malate. Reaction R01082 (SKP52_17815, fumC), as in step 9 of module M00009.
(8) (S)-Malate <=> Oxaloacetate. Reaction R00342 (mdh), as in step 10 of module M00009.

Tyrosine degradation, tyrosine => homogentisate (module M00044, partly present)
(1) L-Tyrosine <=> 3-(4-Hydroxyphenyl)pyruvate. L-Tyrosine + 2-Oxoglutarate <=> 3-(4-Hydroxyphenyl)pyruvate + L-Glutamate (R00734, EC 2.6.1.1, 2.6.1.9). Catalysed by aspartate aminotransferase: aatA (SKP52_17765); histidinol-phosphate aminotransferase: hisC.
(2) 3-(4-Hydroxyphenyl)pyruvate <=> Homogentisate. 3-(4-Hydroxyphenyl)pyruvate + Oxygen <=> Homogentisate + CO2 (R02521, EC 1.13.11.27). Catalysed by 4-hydroxyphenylpyruvate dioxygenase: hpd (SKP52_02030).
(3) Homogentisate <=> 4-Maleylacetoacetate. Reaction R02519. No gene is listed for this step.
(4) 4-Maleylacetoacetate <=> 4-Fumarylacetoacetate (R03181, EC 5.2.1.2). Catalysed by maleylacetoacetate isomerase: SKP52_07590.
(5) 4-Fumarylacetoacetate <=> Acetoacetate + Fumarate. Acetoacetate + Fumarate <=> 4-Fumarylacetoacetate + H2O (R01364, EC 3.7.1.2). Catalysed by fumarylacetoacetate (FAA) hydrolase: SKP52_09505.

Assimilatory sulfate reduction, sulfate => H2S (module M00176, partly present)
(1) Sulfate <=> Adenylyl sulfate. ATP + Sulfate <=> Diphosphate + Adenylyl sulfate (R00529, EC 2.7.7.4). Catalysed by bifunctional enzyme CysN/CysC: nodQ (SKP52_10245); sulfate adenylyltransferase subunit 2: cysD (SKP52_10250).
(2) Adenylyl sulfate <=> 3'-Phosphoadenylyl sulfate. ATP + Adenylyl sulfate <=> ADP + 3'-Phosphoadenylyl sulfate (R00509, EC 2.7.1.25). Catalysed by bifunctional enzyme CysN/CysC: nodQ.
(3) 3'-Phosphoadenylyl sulfate <=> Sulfite. Thioredoxin + 3'-Phosphoadenylyl sulfate <=> Thioredoxin disulfide + Sulfite + Adenosine 3',5'-bisphosphate (R02021, EC 1.8.4.8). Catalysed by phosphoadenosine phosphosulfate reductase: cysH (SKP52_11225).
(4) Sulfite <=> Hydrogen sulfide. Hydrogen sulfide + 3 NADP+ + 3 H2O <=> Sulfite + 3 NADPH + 3 H+ (R00858, EC 1.8.1.2). Catalysed by sulfite reductase (NADPH) hemoprotein beta-component: SKP52_11215.

Galactonate degradation, De Ley-Doudoroff pathway, galactonate => glycerate-3P (module M00552, partly present)
(1) D-Galactonate <=> 2-Dehydro-3-deoxy-D-galactonate. Reaction R03033. No gene is listed for this step.
(2) 2-Dehydro-3-deoxy-D-galactonate <=> 2-Dehydro-3-deoxy-6-phospho-D-galactonate. ATP + 2-Dehydro-3-deoxy-D-galactonate <=> ADP + 2-Dehydro-3-deoxy-6-phospho-D-galactonate (R03387, EC 2.7.1.58). Catalysed by 2-dehydro-3-deoxygalactonokinase: SKP52_01915.
(3) 2-Dehydro-3-deoxy-6-phospho-D-galactonate <=> D-Glyceraldehyde 3-phosphate. 2-Dehydro-3-deoxy-6-phospho-D-galactonate <=> Pyruvate + D-Glyceraldehyde 3-phosphate (R01064, EC 4.1.2.21). Catalysed by 2-dehydro-3-deoxyphosphogalactonate aldolase: SKP52_01920.
(4) D-Glyceraldehyde 3-phosphate <=> 3-Phospho-D-glyceroyl phosphate. Reaction R01061 (gap), as in step 5 of module M00003.
(5) 3-Phospho-D-glyceroyl phosphate <=> 3-Phospho-D-glycerate. Reaction R01512 (pgk), as in step 4 of module M00003.

Ketone body biosynthesis, acetyl-CoA => acetoacetate/3-hydroxybutyrate/acetone (module M00088, partly present)
(1) Acetyl-CoA <=> Acetoacetyl-CoA. Reaction R00238 (fadA1, fadA2, SKP52_08800, thlA, SKP52_12800, SKP52_12805, SKP52_16255, phaA), as in step 28 of module M00087.
(2) Acetoacetyl-CoA + Acetyl-CoA <=> (S)-3-Hydroxy-3-methylglutaryl-CoA. Reaction R01978. No gene is listed for this step.
(3) (S)-3-Hydroxy-3-methylglutaryl-CoA <=> Acetoacetate + Acetyl-CoA. Reaction R01360 (SKP52_06160), as in step 8 of module M00036.
(4) Acetoacetate <=> (R)-3-Hydroxybutanoate. (R)-3-Hydroxybutanoate + NAD+ <=> Acetoacetate + NADH + H+ (R01361, EC 1.1.1.30). Catalysed by 3-hydroxybutyrate dehydrogenase: bdhA1 (SKP52_07360), bdhA2 (SKP52_08045).
(5) From the product of step 3: Acetoacetate <=> Acetone. Acetoacetate <=> Acetone + CO2 (R01366, EC 4.1.1.4). Catalysed by acetoacetate decarboxylase: adc1 (SKP52_08055).

Phenylalanine biosynthesis, chorismate => phenylpyruvate => phenylalanine (module M00024, partly present)
(1) Chorismate <=> Prephenate (R01715, EC 5.4.99.5). Catalysed by chorismate mutase: SKP52_07135.
(2) Prephenate <=> Phenylpyruvate. Prephenate <=> Phenylpyruvate + H2O + CO2 (R01373, EC 4.2.1.51). Catalysed by prephenate dehydratase: SKP52_04765.
(3) Phenylpyruvate <=> L-Phenylalanine. L-Phenylalanine + 2-Oxoglutarate <=> Phenylpyruvate + L-Glutamate (R00694, EC 2.6.1.1, 2.6.1.9). Catalysed by aspartate aminotransferase: aatA; histidinol-phosphate aminotransferase: hisC.

Methionine degradation (module M00035, partly present)
(1) L-Methionine <=> S-Adenosyl-L-methionine. Orthophosphate + Diphosphate + S-Adenosyl-L-methionine <=> ATP + L-Methionine + H2O (R00177, EC 2.5.1.6). Catalysed by S-adenosylmethionine synthetase: metK (SKP52_02230).
(2) S-Adenosyl-L-methionine <=> S-Adenosyl-L-homocysteine. S-Adenosyl-L-methionine + DNA cytosine <=> S-Adenosyl-L-homocysteine + 5-Methylcytosine in DNA (R04858, EC 2.1.1.37). Catalysed by DNA (cytosine-5)-methyltransferase 1: SKP52_02805, SKP52_16960.
(3) S-Adenosyl-L-homocysteine <=> L-Homocysteine. S-Adenosyl-L-homocysteine + H2O <=> Adenosine + L-Homocysteine (R00192, EC 3.13.2.1). Catalysed by adenosylhomocysteinase: ahcY (SKP52_17970).
(4) L-Serine + L-Homocysteine <=> L-Cystathionine. Reaction R01290. No gene is listed for this step.

C1-unit interconversion, prokaryotes (module M00140, partly present)
(1) Tetrahydrofolate <=> 5,10-Methylenetetrahydrofolate. 5,10-Methylenetetrahydrofolate + Glycine + H2O <=> Tetrahydrofolate + L-Serine (R00945, EC 2.1.2.1). Catalysed by glycine hydroxymethyltransferase: glyA (SKP52_07055).
(2) 5,10-Methylenetetrahydrofolate <=> 5,10-Methenyltetrahydrofolate. 5,10-Methylenetetrahydrofolate + NADP+ <=> 5,10-Methenyltetrahydrofolate + NADPH (R01220, EC 1.5.1.5). Catalysed by methylenetetrahydrofolate dehydrogenase (NADP+) / methenyltetrahydrofolate cyclohydrolase: folD (SKP52_19270).
(3) 5,10-Methenyltetrahydrofolate <=> 10-Formyltetrahydrofolate. 5,10-Methenyltetrahydrofolate + H2O <=> 10-Formyltetrahydrofolate + H+ (R01655, EC 3.5.4.9). Catalysed by methylenetetrahydrofolate dehydrogenase (NADP+) / methenyltetrahydrofolate cyclohydrolase: folD.
(4) 10-Formyltetrahydrofolate <=> Tetrahydrofolate. Reaction R00943. No gene is listed for this step.

Pantothenate biosynthesis, valine/L-aspartate => pantothenate (module M00119, partly present)
(1) L-Valine <=> 3-Methyl-2-oxobutanoic acid. Reaction R01214 (ilvE), as in step 5 of module M00019.
(2) 3-Methyl-2-oxobutanoic acid <=> 2-Dehydropantoate. 5,10-Methylenetetrahydrofolate + 3-Methyl-2-oxobutanoic acid + H2O <=> Tetrahydrofolate + 2-Dehydropantoate (R01226, EC 2.1.2.11). Catalysed by 3-methyl-2-oxobutanoate hydroxymethyltransferase: panB (SKP52_03485).
(3) 2-Dehydropantoate <=> (R)-Pantoate. Reaction R02472. No gene is listed for this step.
(4) New starting compound: L-Aspartate <=> beta-Alanine. Reaction R00489. No gene is listed for this step.
(5) (R)-Pantoate + beta-Alanine <=> Pantothenate. ATP + (R)-Pantoate + beta-Alanine <=> AMP + Diphosphate + Pantothenate (R02473, EC 6.3.2.1). Catalysed by pantoate--beta-alanine ligase: panC (SKP52_21165).

C4-dicarboxylic acid cycle, phosphoenolpyruvate carboxykinase type (module M00170, partly present)
(1) Phosphoenolpyruvate <=> Oxaloacetate. Orthophosphate + Oxaloacetate <=> H2O + Phosphoenolpyruvate + CO2 (R00345, EC 4.1.1.31). Catalysed by phosphoenolpyruvate carboxylase: ppc (SKP52_19360).
(2) Oxaloacetate <=> L-Aspartate. L-Aspartate + 2-Oxoglutarate <=> Oxaloacetate + L-Glutamate (R00355, EC 2.6.1.1). Catalysed by aspartate aminotransferase: aatA.
(3) L-Aspartate <=> Oxaloacetate. Reaction R00355 (aatA), as in step 2 of module M00170.
(4) Oxaloacetate <=> Phosphoenolpyruvate. Reaction R00341 (pckA), as in step 1 of module M00003.

Isoleucine biosynthesis, pyruvate => 2-oxobutanoate (module M00535, partly present)
(1) Pyruvate <=> (R)-2-Methylmalate. Reaction R07399. No gene is listed for this step.
(2) (R)-2-Methylmalate <=> 2-Methylmaleate. (R)-2-Methylmalate <=> 2-Methylmaleate + H2O (R03896, EC 4.2.1.35). Catalysed by 3-isopropylmalate/(R)-2-methylmalate dehydratase large subunit: leuC1, leuC2; 3-isopropylmalate/(R)-2-methylmalate dehydratase small subunit: leuD1, leuD2.
(3) 2-Methylmaleate <=> D-erythro-3-Methylmalate. 2-Methylmaleate + H2O <=> D-erythro-3-Methylmalate (R03898, EC 4.2.1.35). Catalysed by 3-isopropylmalate/(R)-2-methylmalate dehydratase large subunit: leuC1, leuC2; 3-isopropylmalate/(R)-2-methylmalate dehydratase small subunit: leuD1, leuD2.
(4) D-erythro-3-Methylmalate <=> 2-Oxobutanoate. 2-Oxobutanoate + CO2 + NADH + H+ <=> D-erythro-3-Methylmalate + NAD+ (R00994, EC 1.1.1.85). Catalysed by 3-isopropylmalate dehydrogenase: leuB.

Arginine succinyltransferase pathway, arginine => glutamate (module M00879, partly present)
(1) L-Arginine <=> N2-Succinyl-L-arginine. Succinyl-CoA + L-Arginine <=> CoA + N2-Succinyl-L-arginine (R00832, EC 2.3.1.109). Catalysed by arginine N-succinyltransferase: SKP52_15230.
(2) N2-Succinyl-L-arginine <=> N2-Succinyl-L-ornithine. N2-Succinyl-L-arginine + 2 H2O <=> N2-Succinyl-L-ornithine + CO2 + 2 Ammonia (R04189, EC 3.5.3.23). Catalysed by succinylarginine dihydrolase: astB (SKP52_15235).
(3) N2-Succinyl-L-ornithine <=> N-Succinyl-L-glutamate 5-semialdehyde. Reaction R04217. No gene is listed for this step.
(4) N-Succinyl-L-glutamate 5-semialdehyde <=> N-Succinyl-L-glutamate. N-Succinyl-L-glutamate 5-semialdehyde + NAD+ + H2O <=> N-Succinyl-L-glutamate + NADH + H+ (R05049, EC 1.2.1.71). Catalysed by succinylglutamic semialdehyde dehydrogenase: astD (SKP52_11200).
(5) N-Succinyl-L-glutamate <=> L-Glutamate. Reaction R00411. No gene is listed for this step.

Guanine ribonucleotide degradation, GMP => Urate (module M00959, partly present)
(1) GMP <=> Guanosine. GMP + H2O <=> Guanosine + Orthophosphate (R01227, EC 3.1.3.5). Catalysed by 5'/3'-nucleotidase: surE.
(2) Guanosine <=> Guanine. Guanosine + Orthophosphate <=> Guanine + alpha-D-Ribose 1-phosphate (R02147, EC 2.4.2.1). Catalysed by purine-nucleoside/S-methyl-5'-thioadenosine phosphorylase / adenosine deaminase: SKP52_04575.
(3) Guanine <=> Xanthine. Reaction R01676. No gene is listed for this step.
(4) Xanthine <=> Urate. Reaction R02103 (SKP52_05985, SKP52_05980, SKP52_05975), as in step 7 of module M00958.

Thiamine salvage pathway, HMP/HET => TMP (module M00899, partly present)
(1) 5-(2-Hydroxyethyl)-4-methylthiazole <=> 4-Methyl-5-(2-phosphooxyethyl)thiazole. Reaction R04448. No gene is listed for this step.
(2) New starting compound: 4-Amino-5-hydroxymethyl-2-methylpyrimidine <=> 4-Amino-2-methyl-5-(phosphooxymethyl)pyrimidine. ATP + 4-Amino-5-hydroxymethyl-2-methylpyrimidine <=> ADP + 4-Amino-2-methyl-5-(phosphooxymethyl)pyrimidine (R03471, EC 2.7.1.49). Catalysed by hydroxymethylpyrimidine/phosphomethylpyrimidine kinase: SKP52_07500.
(3) 4-Amino-2-methyl-5-(phosphooxymethyl)pyrimidine <=> 4-Amino-5-hydroxymethyl-2-methylpyrimidine diphosphate. Reaction R04509 (SKP52_07500), as in step 7 of module M00127.
(4) 4-Amino-5-hydroxymethyl-2-methylpyrimidine diphosphate + 4-Methyl-5-(2-phosphooxyethyl)thiazole <=> Thiamin monophosphate. 4-Amino-5-hydroxymethyl-2-methylpyrimidine diphosphate + 4-Methyl-5-(2-phosphooxyethyl)thiazole <=> Diphosphate + Thiamin monophosphate (R03223, EC 2.5.1.3). Catalysed by thiamine-phosphate pyrophosphorylase: thiE, SKP52_21340.

UDP-MurNAc biosynthesis, anhMurNAc => UDP-MurNAc (module M00996, partly present)
(1) 1,6-Anhydro-N-acetyl-beta-muramate <=> N-Acetylmuramic acid 6-phosphate. ATP + 1,6-Anhydro-N-acetyl-beta-muramate + H2O <=> ADP + N-Acetylmuramic acid 6-phosphate (R12755, EC 2.7.1.170). Catalysed by anhydro-N-acetylmuramic acid kinase: anmK2 (SKP52_14035), anmK (SKP52_14075), anmK1 (SKP52_24070).
(2) N-Acetylmuramic acid 6-phosphate <=> N-Acetylmuramate. Reaction R11785. No gene is listed for this step.
(3) N-Acetylmuramate <=> N-Acetylmuramic acid alpha-1-phosphate. N-Acetylmuramate + ATP <=> N-Acetylmuramic acid alpha-1-phosphate + ADP (R11024, EC 2.7.1.221). Catalysed by N-acetylmuramate 1-kinase: SKP52_17955.
(4) N-Acetylmuramic acid alpha-1-phosphate <=> UDP-N-acetylmuramate. N-Acetylmuramic acid alpha-1-phosphate + UTP <=> UDP-N-acetylmuramate + Diphosphate (R11025, EC 2.7.7.99). Catalysed by N-acetyl-alpha-D-muramate 1-phosphate uridylyltransferase: SKP52_17950.

C10-C20 isoprenoid biosynthesis, bacteria (module M00364, partly present)
(1) Dimethylallyl diphosphate + Isopentenyl diphosphate <=> Geranyl diphosphate. Dimethylallyl diphosphate + Isopentenyl diphosphate <=> Diphosphate + Geranyl diphosphate (R01658, EC 2.5.1.1). Catalysed by farnesyl diphosphate synthase: SKP52_03550.
(2) Geranyl diphosphate + Isopentenyl diphosphate <=> trans,trans-Farnesyl diphosphate. Geranyl diphosphate + Isopentenyl diphosphate <=> Diphosphate + trans,trans-Farnesyl diphosphate (R02003, EC 2.5.1.10). Catalysed by farnesyl diphosphate synthase: SKP52_03550.
(3) trans,trans-Farnesyl diphosphate + Isopentenyl diphosphate <=> Geranylgeranyl diphosphate. Reaction R02061. No gene is listed for this step.

Galactose degradation, Leloir pathway, galactose => alpha-D-glucose-1P (module M00632, partly present)
(1) D-Galactose <=> alpha-D-Galactose (R10619, EC 5.1.3.3). Catalysed by aldose 1-epimerase: SKP52_01900.
(2) alpha-D-Galactose <=> alpha-D-Galactose 1-phosphate. Reaction R01092. No gene is listed for this step.
(3) alpha-D-Galactose 1-phosphate + UDP-glucose <=> UDP-alpha-D-galactose + D-Glucose 1-phosphate. Reaction R00955. No gene is listed for this step.
(4) UDP-alpha-D-galactose <=> UDP-glucose. UDP-glucose <=> UDP-alpha-D-galactose (R00291, EC 5.1.3.2). Catalysed by UDP-glucose 4-epimerase: galE (SKP52_10440), SKP52_17360.

Lutein biosynthesis, plants, lycopene => lutein (module M01040, partly present)
(1) Lycopene <=> delta-Carotene. Reaction R06963. No gene is listed for this step.
(2) delta-Carotene <=> alpha-Carotene (R06962, EC 5.5.1.19). Catalysed by lycopene beta-cyclase: SKP52_02250.
(3) alpha-Carotene <=> Zeinoxanthin. alpha-Carotene + 2 Reduced ferredoxin + H+ + Oxygen <=> Zeinoxanthin + 2 Oxidized ferredoxin + H2O (R07530, EC 1.14.15.24). Catalysed by beta-carotene 3-hydroxylase: SKP52_17370.
(4) Zeinoxanthin <=> Lutein. Reaction R07531. No gene is listed for this step.

Dimethylsulfoniopropionate (DMSP) degradation, demethylation pathway, DMSP => methanethiol (module M00990, partly present)
(1) S,S-Dimethyl-beta-propiothetin <=> 3-(Methylthio)propanoate. Reaction R10333. No gene is listed for this step.
(2) 3-(Methylthio)propanoate <=> 3-(Methylthio)propanoyl-CoA. ATP + 3-(Methylthio)propanoate + CoA <=> AMP + Diphosphate + 3-(Methylthio)propanoyl-CoA (R10820, EC 6.2.1.44). Catalysed by 3-(methylthio)propionyl---CoA ligase: alkK1 (SKP52_06045), alkK2 (SKP52_08220), alkK3 (SKP52_09175), alkK4 (SKP52_13435), alkK5 (SKP52_24545).
(3) 3-(Methylthio)propanoyl-CoA <=> 3-(Methylthio)acryloyl-CoA. 3-(Methylthio)propanoyl-CoA + Acceptor <=> 3-(Methylthio)acryloyl-CoA + Reduced acceptor (R11130, EC 1.3.99.41). Catalysed by 3-(methylsulfanyl)propanoyl-CoA dehydrogenase: SKP52_10315, SKP52_16620, SKP52_24540.
(4) 3-(Methylthio)acryloyl-CoA <=> Methanethiol + Acetaldehyde. Reaction R10936. No gene is listed for this step.

Further reactions
(25R)-3alpha,7alpha,12alpha-Trihydroxy-5beta-cholestan-26-oyl-CoA <=> (25S)-3alpha,7alpha,12alpha-Trihydroxy-5beta-cholestan-26-oyl-CoA (R08734, EC 5.1.99.4). Catalysed by alpha-methylacyl-CoA racemase: amcR (SKP52_08805).
(25R)-3alpha,7alpha-Dihydroxy-5beta-cholestanoyl-CoA <=> (25S)-3alpha,7alpha-Dihydroxy-5beta-cholestanoyl-CoA (R08739, EC 5.1.99.4). Catalysed by alpha-methylacyl-CoA racemase: amcR.
Delta7-Avenasterol <=> 5-Dehydroavenasterol. Delta7-Avenasterol + 2 Ferrocytochrome b5 + Oxygen + 2 H+ <=> 5-Dehydroavenasterol + 2 Ferricytochrome b5 + 2 H2O (R07486, EC 1.14.19.20). Catalysed by Delta7-sterol 5-desaturase: SKP52_02245.
Episterol <=> 5-Dehydroepisterol. Episterol + 2 Ferrocytochrome b5 + Oxygen + 2 H+ <=> 5-Dehydroepisterol + 2 Ferricytochrome b5 + 2 H2O (R07491, EC 1.14.19.20). Catalysed by Delta7-sterol 5-desaturase: SKP52_02245.
Lathosterol <=> 7-Dehydrocholesterol. Lathosterol + 2 Ferrocytochrome b5 + Oxygen + 2 H+ <=> 7-Dehydrocholesterol + 2 Ferricytochrome b5 + 2 H2O (R07215, EC 1.14.19.20). Catalysed by Delta7-sterol 5-desaturase: SKP52_02245.
2-Hydroxymuconate <=> gamma-Oxalocrotonate (R03966, EC 5.3.2.6). Catalysed by 4-oxalocrotonate tautomerase: SKP52_01155, SKP52_19160.
2-Hydroxy-5-methyl-cis,cis-muconate <=> 2-Oxo-5-methyl-cis-muconate (R05389, EC 5.3.2.6). Catalysed by 4-oxalocrotonate tautomerase: SKP52_01155, SKP52_19160.
3-Oxo-OPC8-CoA <=> OPC6-CoA. OPC6-CoA + Acetyl-CoA <=> CoA + 3-Oxo-OPC8-CoA (R07891, EC 2.3.1.16). Catalysed by acetyl-CoA acyltransferase: fadA1, fadA2.
3-Oxo-OPC6-CoA <=> OPC4-CoA. OPC4-CoA + Acetyl-CoA <=> CoA + 3-Oxo-OPC6-CoA (R07895, EC 2.3.1.16). Catalysed by acetyl-CoA acyltransferase: fadA1, fadA2.
3-Oxo-OPC4-CoA <=> (+)-7-Isojasmonic acid CoA. (+)-7-Isojasmonic acid CoA + Acetyl-CoA <=> CoA + 3-Oxo-OPC4-CoA (R07899, EC 2.3.1.16). Catalysed by acetyl-CoA acyltransferase: fadA1, fadA2.
2-Oxoglutarate <=> L-Glutamate. L-Glutamate + NADP+ + H2O <=> 2-Oxoglutarate + Ammonia + NADPH + H+ (R00248, EC 1.4.1.13, 1.4.1.4). Catalysed by glutamate dehydrogenase (NADP+): gdhA (SKP52_21995); glutamate synthase (NADPH) large chain: gltB (SKP52_14340); glutamate synthase (NADPH) small chain: gltD (SKP52_14330).
5'-Methylthioadenosine <=> 5-Methylthio-D-ribose. 5'-Methylthioadenosine + H2O <=> Adenine + 5-Methylthio-D-ribose (R01401, EC 3.2.2.9). Catalysed by adenosylhomocysteine nucleosidase: SKP52_18680.
5'-Methylthioadenosine <=> S-Methyl-5-thio-D-ribose 1-phosphate. 5'-Methylthioadenosine + Orthophosphate <=> Adenine + S-Methyl-5-thio-D-ribose 1-phosphate (R01402, EC 2.4.2.28). Catalysed by purine-nucleoside/S-methyl-5'-thioadenosine phosphorylase / adenosine deaminase: SKP52_04575.
5-Oxopentanoate <=> Glutarate. 5-Oxopentanoate + NAD+ + H2O <=> Glutarate + NADH + H+ (R02401, EC 1.2.1.20). Catalysed by succinate-semialdehyde dehydrogenase / glutarate-semialdehyde dehydrogenase: araE (SKP52_17300).
Glutarate <=> Glutaryl-CoA. Glutarate + Succinyl-CoA <=> Glutaryl-CoA + Succinate (R13035, EC 2.8.3.-). Catalysed by glutaryl-CoA transferase: SKP52_20605.
Glutaryl-CoA <=> Crotonoyl-CoA. Glutaryl-CoA + Electron-transferring flavoprotein <=> Crotonoyl-CoA + Reduced electron-transferring flavoprotein + CO2 (R02488, EC 1.3.8.6). Catalysed by glutaryl-CoA dehydrogenase: gcdh (SKP52_20610).
1,4-Dihydroxy-2-naphthoyl-CoA <=> 1,4-Dihydroxy-2-naphthoate. 1,4-Dihydroxy-2-naphthoyl-CoA + H2O <=> 1,4-Dihydroxy-2-naphthoate + CoA (R07262, EC 3.1.2.28). Catalysed by 1,4-dihydroxy-2-naphthoyl-CoA hydrolase: SKP52_00945.
L-2-Aminoadipate 6-semialdehyde <=> L-2-Aminoadipate (R13037). Catalysed by L-aminoadipate-semialdehyde dehydrogenase: SKP52_16260.
Hydrogenobyrinate a,c diamide <=> Cob(II)yrinate a,c diamide. Hydrogenobyrinate a,c diamide + Cobalt ion + ATP + H2O <=> Cob(II)yrinate a,c diamide + Orthophosphate + ADP + H+ (R05227, EC 6.6.1.2). Catalysed by cobaltochelatase CobS: cobS1 (SKP52_04905); cobaltochelatase CobT: cobT1 (SKP52_04895), SKP52_07655.
Hydroxypyruvate <=> D-Glycerate. D-Glycerate + NAD+ <=> Hydroxypyruvate + NADH + H+ (R01388, EC 1.1.1.26). Catalysed by glyoxylate reductase: gyaR (SKP52_11180).
2-Phosphoglycolate <=> Glycolate. 2-Phosphoglycolate + H2O <=> Glycolate + Orthophosphate (R01334, EC 3.1.3.18). Catalysed by phosphoglycolate phosphatase: SKP52_07620, SKP52_14040, SKP52_24075.
Demethylmenaquinol <=> Menaquinol. Demethylmenaquinol + S-Adenosyl-L-methionine <=> Menaquinol + S-Adenosyl-L-homocysteine (R09736, EC 2.1.1.163). Catalysed by demethylmenaquinone methyltransferase / 2-methoxy-6-polyprenyl-1,4-benzoquinol methylase: ubiE.
4-Methylbenzyl alcohol <=> p-Tolualdehyde. 4-Methylbenzyl alcohol + NAD+ <=> p-Tolualdehyde + NADH + H+ (R05282, EC 1.1.1.90). Catalysed by aryl-alcohol dehydrogenase: xylB (SKP52_00965).
2-Methylbenzyl alcohol <=> 2-Methylbenzaldehyde. 2-Methylbenzyl alcohol + NAD+ <=> 2-Methylbenzaldehyde + NADH + H+ (R05348, EC 1.1.1.90). Catalysed by aryl-alcohol dehydrogenase: xylB.
3-Methylbenzyl alcohol <=> 3-Methylbenzaldehyde. 3-Methylbenzyl alcohol + NAD+ <=> 3-Methylbenzaldehyde + NADH + H+ (R05347, EC 1.1.1.90). Catalysed by aryl-alcohol dehydrogenase: xylB.
Coproporphyrin III <=> Fe-coproporphyrin III. Fe-coproporphyrin III + 2 H+ <=> Coproporphyrin III + Fe2+ (R11329, EC 4.99.1.9). Catalysed by protoporphyrin/coproporphyrin ferrochelatase: hemH.
3-Methoxy-4-hydroxy-5-polyprenylbenzoate <=> 2-Polyprenyl-6-methoxyphenol. 3-Methoxy-4-hydroxy-5-polyprenylbenzoate <=> 2-Polyprenyl-6-methoxyphenol + CO2 (R08772, EC 4.1.1.130). Catalysed by 4-hydroxy-3-methoxy-5-polyprenylbenzoate decarboxylase: SKP52_03520, SKP52_24445.
Glycine <=> 5-Aminolevulinate. Succinyl-CoA + Glycine <=> 5-Aminolevulinate + CoA + CO2 (R00830, EC 2.3.1.37). Catalysed by 5-aminolevulinate synthase: hemA1 (SKP52_09025), hemA2 (SKP52_22615).
Anthraniloyl-CoA <=> 2-Methylquinolin-4-ol. Anthraniloyl-CoA + 2 Malonyl-CoA <=> 2-Methylquinolin-4-ol + 3 CO2 + 3 CoA (R12049, EC 2.3.1.-). Catalysed by acyl carrier protein: SKP52_03715, SKP52_05540, SKP52_15165.
Indoleglycerol phosphate <=> Indole. Indoleglycerol phosphate <=> Indole + D-Glyceraldehyde 3-phosphate (R02340, EC 4.2.1.20). Catalysed by tryptophan synthase alpha chain: trpA; tryptophan synthase beta chain: trpB.
Acetate <=> Acetyl-CoA. ATP + Acetate + CoA <=> AMP + Diphosphate + Acetyl-CoA (R00235, EC 6.2.1.1). Catalysed by acetyl-CoA synthetase: acsA (SKP52_16265).
D-Glucose 1-phosphate <=> UDP-glucose. UTP + D-Glucose 1-phosphate <=> Diphosphate + UDP-glucose (R00289, EC 2.7.7.9). Catalysed by UTP--glucose-1-phosphate uridylyltransferase: exoN1 (SKP52_03195), exoN2 (SKP52_11665), exoN3 (SKP52_15935), exoN4 (SKP52_22165).
L-Gulonate <=> L-Gulono-1,4-lactone. L-Gulono-1,4-lactone + H2O <=> L-Gulonate (R02933, EC 3.1.1.17). Catalysed by gluconolactonase: SKP52_06135, SKP52_17310.
5,10-Methylenetetrahydrofolate <=> 5-Methyltetrahydrofolate. 5-Methyltetrahydrofolate + NAD+ <=> 5,10-Methylenetetrahydrofolate + NADH + H+ (R07168, EC 1.5.1.54). Catalysed by methylenetetrahydrofolate reductase (NADH): metF (SKP52_03770).
Thiamin monophosphate <=> Thiamine. Thiamin monophosphate + H2O <=> Thiamine + Orthophosphate (R02135, EC 3.1.3.100). Catalysed by ribosome biogenesis GTPase / thiamine phosphate phosphatase: rsgA2 (SKP52_20710).
UDP-N-acetyl-alpha-D-glucosamine <=> UDP-2-acetamido-4-dehydro-2,6-dideoxyglucose. UDP-N-acetyl-alpha-D-glucosamine <=> UDP-2-acetamido-4-dehydro-2,6-dideoxyglucose + H2O (R10266, EC 4.2.1.135). Catalysed by UDP-N-acetylglucosamine 4,6-dehydratase: capD (SKP52_10490).
2-trans,6-trans-Farnesal <=> Farnesoic acid. 2-trans,6-trans-Farnesal + NAD+ + H2O <=> Farnesoic acid + NADH + H+ (R08146, EC 1.2.1.3). Catalysed by aldehyde dehydrogenase (NAD+): sapD (SKP52_17925), alkH (SKP52_24520).
Maleic acid <=> Fumarate (R01087, EC 5.2.1.1). Catalysed by maleate isomerase: maiA (SKP52_06960).
L-Threonine <=> 2-Oxobutanoate. L-Threonine <=> 2-Oxobutanoate + Ammonia (R00996, EC 4.3.1.19). Catalysed by threonine dehydratase: SKP52_09060, SKP52_16530.
(Gal)1 (GlcNAc)2 (S)1 <=> (Gal)1 (GlcNAc)1 (S)1. G13074 + H2O <=> G01391 + N-Acetyl-D-glucosamine (R07809, EC 3.2.1.52). Catalysed by hexosaminidase: SKP52_12840.
(Gal)1 (GlcNAc)2 (S)2 <=> (Gal)1 (GlcNAc)1 (S)1. G13073 + H2O <=> G01391 + N-Acetyl-D-glucosamine 6-sulfate (R07810, EC 3.2.1.52). Catalysed by hexosaminidase: SKP52_12840.
S-Adenosyl-L-homocysteine <=> S-Ribosyl-L-homocysteine. S-Adenosyl-L-homocysteine + H2O <=> S-Ribosyl-L-homocysteine + Adenine (R00194, EC 3.2.2.9). Catalysed by adenosylhomocysteine nucleosidase: SKP52_18680.
L-Tryptophan <=> 7-Chloro-L-tryptophan. L-Tryptophan + FADH2 + Cl- + Oxygen + H+ <=> 7-Chloro-L-tryptophan + FAD + 2 H2O (R09570, EC 1.14.19.9). Catalysed by tryptophan 7-halogenase: SKP52_06765, SKP52_06780, SKP52_12890.
Ammonia <=> L-Glutamine. ATP + L-Glutamate + Ammonia <=> ADP + Orthophosphate + L-Glutamine (R00253, EC 6.3.1.2). Catalysed by glutamine synthetase: SKP52_09540, SKP52_09555, glnA (SKP52_17910).
(2R)-3-Sulfolactate <=> 3-Sulfopyruvate. (2R)-3-Sulfolactate + NAD+ <=> 3-Sulfopyruvate + NADH + H+ (R07136, EC 1.1.1.37). Catalysed by malate dehydrogenase: mdh.
3-Oxopropanoate <=> Acetyl-CoA. 3-Oxopropanoate + CoA + NAD+ <=> Acetyl-CoA + CO2 + NADH + H+ (R00705, EC 1.2.1.18, 1.2.1.27). Catalysed by malonate-semialdehyde dehydrogenase (acetylating) / methylmalonate-semialdehyde dehydrogenase: mmsA (SKP52_19475).
3-Oxopropanoate <=> Acetyl-CoA. 3-Oxopropanoate + CoA + NADP+ <=> Acetyl-CoA + CO2 + NADPH + H+ (R00706, EC 1.2.1.18). Catalysed by malonate-semialdehyde dehydrogenase (acetylating) / methylmalonate-semialdehyde dehydrogenase: mmsA.
Cyclohexane-1-carboxylate <=> Cyclohexane-1-carbonyl-CoA. Cyclohexane-1-carboxylate + CoA + ATP <=> Cyclohexane-1-carbonyl-CoA + AMP + Diphosphate (R05620, EC 6.2.1.-). Catalysed by cyclohexanecarboxylate-CoA ligase: SKP52_13575.
D-Galacturonate <=> D-Tagaturonate (R01983, EC 5.3.1.12). Catalysed by glucuronate isomerase: uxaC.
L-Serine <=> Pyruvate. L-Serine <=> Pyruvate + Ammonia (R00220, EC 4.3.1.17, 4.3.1.19). Catalysed by L-serine dehydratase: sdaA (SKP52_16425); threonine dehydratase: SKP52_09060, SKP52_16530.
3-Aminopropanal <=> beta-Alanine. 3-Aminopropanal + NAD+ + H2O <=> beta-Alanine + NADH + H+ (R00904, EC 1.2.1.3). Catalysed by aldehyde dehydrogenase (NAD+): sapD, alkH.
8-Amino-7-(carboxyamino)nonanoate <=> Dethiobiotin. 8-Amino-7-(carboxyamino)nonanoate + ATP <=> Dethiobiotin + ADP + Orthophosphate (R12934, EC 6.3.3.3). Catalysed by dethiobiotin synthetase: bioD.
L-Histidine <=> Hercynine. L-Histidine + 3 S-Adenosyl-L-methionine + H+ <=> Hercynine + 3 S-Adenosyl-L-homocysteine (R01169, EC 2.1.1.44). Catalysed by L-histidine Nalpha-methyltransferase: SKP52_19325.
UDP-N-acetyl-2-amino-2-deoxy-D-glucuronate <=> UDP-2-acetamido-2-deoxy-alpha-D-ribo-hex-3-uluronate. UDP-N-acetyl-2-amino-2-deoxy-D-glucuronate + NAD+ <=> UDP-2-acetamido-2-deoxy-alpha-D-ribo-hex-3-uluronate + NADH + H+ (R10140, EC 1.1.1.335). Catalysed by UDP-N-acetyl-2-amino-2-deoxyglucuronate dehydrogenase: SKP52_10585.
1D-myo-Inositol 3-phosphate <=> myo-Inositol. 1D-myo-Inositol 3-phosphate + H2O <=> myo-Inositol + Orthophosphate (R01187, EC 3.1.3.25). Catalysed by myo-inositol-1(or 4)-monophosphatase: suhB (SKP52_08460), SKP52_17120.
N4-Acetylaminobutanal <=> 4-Acetamidobutanoate. N4-Acetylaminobutanal + NAD+ + H2O <=> 4-Acetamidobutanoate + NADH + H+ (R05050, EC 1.2.1.3). Catalysed by aldehyde dehydrogenase (NAD+): sapD, alkH.
gamma-L-Glutamylputrescine <=> gamma-Glutamyl-gamma-aminobutyraldehyde. gamma-L-Glutamylputrescine + H2O + Oxygen <=> gamma-Glutamyl-gamma-aminobutyraldehyde + Ammonia + Hydrogen peroxide (R07415, EC 1.4.3.-). Catalysed by gamma-glutamylputrescine oxidase: SKP52_01470, SKP52_09545.
sn-Glycerol 3-phosphate <=> 1-Acyl-sn-glycerol 3-phosphate. sn-Glycerol 3-phosphate + Acyl-CoA <=> 1-Acyl-sn-glycerol 3-phosphate + CoA (R00851, EC 2.3.1.15). Catalysed by glycerol-3-phosphate O-acyltransferase: SKP52_16815.
1-Acyl-sn-glycerol 3-phosphate <=> Phosphatidate. Phosphatidate + CoA <=> 1-Acyl-sn-glycerol 3-phosphate + Acyl-CoA (R02241, EC 2.3.1.51). Catalysed by 1-acyl-sn-glycerol-3-phosphate acyltransferase: SKP52_20570; TAG lipase / steryl ester hydrolase / phospholipase A2 / LPA acyltransferase: SKP52_16805.
1,2-Diacyl-sn-glycerol <=> Triacylglycerol. Triacylglycerol + CoA <=> 1,2-Diacyl-sn-glycerol + Acyl-CoA (R02251, EC 2.3.1.20). Catalysed by wax synthase / diacylglycerol O-acyltransferase: SKP52_16810, SKP52_17575.
2,5-Dioxopentanoate <=> 2-Oxoglutarate. 2,5-Dioxopentanoate + NADP+ + H2O <=> 2-Oxoglutarate + NADPH + H+ (R00264, EC 1.2.1.3). Catalysed by aldehyde dehydrogenase (NAD+): sapD, alkH.
(S)-1-Pyrroline-5-carboxylate <=> L-Proline. L-Proline + NAD+ <=> (S)-1-Pyrroline-5-carboxylate + NADH + H+ (R01248, EC 1.5.1.2). Catalysed by pyrroline-5-carboxylate reductase: SKP52_03820.
Canthaxanthin <=> Phoenicoxanthin. Canthaxanthin + 2 Reduced ferredoxin + H+ + Oxygen <=> Phoenicoxanthin + 2 Oxidized ferredoxin + H2O (R07568, EC 1.14.15.24). Catalysed by beta-carotene 3-hydroxylase: SKP52_17370.
Phoenicoxanthin <=> Astaxanthin. Phoenicoxanthin + 2 Reduced ferredoxin + H+ + Oxygen <=> Astaxanthin + 2 Oxidized ferredoxin + H2O (R07572, EC 1.14.15.24). Catalysed by beta-carotene 3-hydroxylase: SKP52_17370.
